Carotenoid biosynthesis - Streptomyces sp. S6
KEGG pathway stry00906
Organism: Streptomyces sp. S6 (Prokaryotes > Bacteria > Actinomycetota > Streptomyces)
Genes are placed on KEGG's reference pathway by orthology. The organism may not use every step.
Class: Metabolism > Metabolism of terpenoids and polyketides

## Reactions
* Geranylgeranyl diphosphate => Prephytoene diphosphate. 2 Geranylgeranyl diphosphate <=> Diphosphate + Prephytoene diphosphate (R02065, EC 2.5.1.32). Catalysed by 15-cis-phytoene synthase: hpnD (EQG64_31365).
* Prephytoene diphosphate => 15-cis-Phytoene. Prephytoene diphosphate <=> Diphosphate + 15-cis-Phytoene (R04218, EC 2.5.1.32). Catalysed by 15-cis-phytoene synthase: hpnD.
* Prephytoene diphosphate => 15-cis-Phytoene. Prephytoene diphosphate <=> all-trans-Phytoene + Diphosphate (R07270, EC 2.5.1.32). Catalysed by 15-cis-phytoene synthase: hpnD.
